Histidine metabolism in Homo sapiens
Subsystem of blankName (saracardoso/Metabolic_Models), a genome-scale metabolic model of Homo sapiens. It holds 15 reactions and 45 genes.

1. MAR04658, EC 2.1.2.5
   5-formiminotetrahydrofolate + glutamate -> H+ + N-formimino-L-glutamate + THF  (cytosol)
   Genes: FTCD
   Evidence: PMID 10773664, 13672973, 14697341, 15272307, 7050870, 9677387 Closed in the default model.

2. Formation of homocarnosine, EC 6.3.2.11
   4-aminobutyrate + ATP + histidine -> AMP + H+ + homocarnosine + PPi  (cytosol)
   Genes: CARNS1
   Evidence: PMID 448355, 487087 Closed in the default model.

3. Hydrolysis of homocarnosine, EC 3.4.13.18, 3.4.13.20
   H2O + homocarnosine -> 4-aminobutyrate + histidine  (cytosol)
   Genes: CNDP2 or CNDP1
   Evidence: PMID 2334521, 4026801 Closed in the default model.

4. MAR04428, EC 4.1.1.22, 4.1.1.28
   H+ + histidine -> CO2 + histamine  (cytosol)
   Genes: DDC or HDC
   Evidence: PMID 11513473, 6778871 Closed in the default model.

5. MAR04429, EC 2.1.1.8
   histamine + SAM -> H+ + N-methylhistamine + SAH  (cytosol)
   Genes: HNMT

6. MAR04430, EC 1.4.3.4
   H2O + N-methylhistamine + O2 -> H+ + H2O2 + methylimidazole-acetaldehyde + NH3  (cytosol)
   Genes: AOC1 or MAOB or AOC3 or AOC2 or MAOA

7. MAR04431, EC 1.2.1.5
   H2O + methylimidazole-acetaldehyde + NAD+ -> 2 H+ + methylimidazoleacetic acid + NADH  (cytosol)
   Genes: ALDH3B1 or ALDH3A1 or ALDH3B2 or ALDH1A3

8. MAR08783, EC 1.4.3.6, 1.4.3.21, 1.4.3.22
   H2O + histamine + O2 -> H+ + H2O2 + imidazole-4-acetaldehyde + NH3  (cytosol)
   Genes: AOC1 or AOC3 or AOC2

9. MAR08784, EC 1.2.1.3
   H2O + imidazole-4-acetaldehyde + NAD+ -> 2 H+ + imidazole-4-acetate + NADH  (cytosol)
   Genes: ALDH3A2 or ALDH2 or ALDH1B1 or ALDH9A1 or ALDH7A1

10. MAR04437, EC 4.3.1.3
   histidine -> H+ + NH3 + urocanate  (cytosol)
   Genes: HAL
   Evidence: PMID 9432011

11. MAR04712, EC 4.2.1.49
   H2O + urocanate -> 4-imidazolone-5-propanoate  (cytosol)
   Genes: UROC1
   Evidence: PMID 14702039 Closed in the default model.

12. MAR04660, EC 3.5.2.7
   4-imidazolone-5-propanoate + H2O -> H+ + N-formimino-L-glutamate  (cytosol)
   Genes: AMDHD1
   Evidence: PMID 13739526, 13914653 Closed in the default model.

13. Formation of Methyl-Histidine, EC 2.1.1.-
   histidine + SAM <-> H+ + SAH + 3-Methylhistidine  (cytosol)
   Evidence: PMID 21962087

14. MAR05338, EC 2.3.1.199
   acetyl-CoA + S-[2-carboxy-1-(1H-imidazol-4-yl)ethyl]-L-cysteine -> CoA + H+ + N-acetyl-S-[2-carboxy-1-(1H-imidazol-4-yl)ethyl]-L-cysteine  (cytosol)
   Genes: ELOVL5 or ELOVL1 or ELOVL4 or ELOVL3 or ELOVL7 or ELOVL6 or ELOVL2
   Evidence: PMID 8898873, 11669511 Closed in the default model.

15. MAR05339, EC 3.5.1.-
   H2O + N-acetyl-S-[2-carboxy-1-(1H-imidazol-4-yl)ethyl]-L-cysteine -> acetate + S-[2-carboxy-1-(1H-imidazol-4-yl)ethyl]-L-cysteine  (cytosol)
   Genes: SIRT2 or SIRT6 or ACER3 or SIRT1 or SIRT5 or OARD1 or ACY3 or MACROD1 or NAAA or SIRT3 or NTAQ1 or NTAN1 or MACROD2 or SIRT7
   Evidence: PMID 11669511, 8898873 Closed in the default model.